Inositol phosphate metabolism in Streptomyces albus J1074
Subsystem of SalbSEED (Salb-GEM), a genome-scale metabolic model of Streptomyces albus J1074. It holds 8 reactions and 9 genes.
The model file names no subsystems; reactions are grouped by the subsystem or pathway that their identifiers have in BiGG, VMH, KEGG or MetaCyc, so a group may be only a fragment of its pathway.

reaction | equation | compartment | EC | gene rule | PMID
rxn00881_c: 1D myo Inositol 1 phosphate phosphohydrolase c | H2O + Inositol 1-phosphate => Phosphate + L-Inositol | cytosol_0 | 3.1.3.25 | XNR_1012 | -
rxn02489_c: ATP:1D-myo-inositol-1,3,4,6-tetrakisphosphate 5-phosphotransferase | ATP + Inositol 1,3,4,6-tetrakisphosphate <=> ADP + Inositol 1,3,4,5,6-pentakisphosphate | cytosol_0 | 2.7.1.140 | XNR_2410 | -
rxn01176_c: 2 Deoxy 5 keto D gluconic acid 6 phosphate Dihydroxyacetone phosphate lyase c | DKHP <=> Glycerone-phosphate + 3-Oxopropanoate | cytosol_0 | 4.1.2.29 | XNR_4238 | -
rxn02418_c: myo inositol hexakisphosphate 4 phosphohydrolase c | H2O + Phytate <=> Phosphate + H+ + Inositol 1,2,3,5,6-pentakisphosphate | cytosol_0 | 3.1.3.26, 3.1.3.62 | XNR_2715 or XNR_5015 or XNR_3528 | -
rxn00882_c: 1D myo Inositol 4 phosphate phosphohydrolase c | H2O + Inositol 4-phosphate => Phosphate + L-Inositol | cytosol_0 | 3.1.3.25 | XNR_1012 | -
rxn02007_c: 2,4,6/3,5-Pentahydroxycyclohexanone hydro-lyase | 2-Inosose => H2O + DKDI | cytosol_0 | 4.2.1.44 | XNR_4236 | -
rxn12147_c: 3D 3 54 Trihydroxycyclohexane 1 2 dione acylhydrolase decyclizing c | H2O + DKDI => H+ + 5-Deoxy glucuronic acid | cytosol_0 | 3.7.1.-, 3.7.1.22 | XNR_4240 | -
rxn12146_c: 5 Deoxy glucuranate isomerase c | 5-Deoxy glucuronic acid <=> DKH | cytosol_0 | 5.3.1.- | XNR_4239 | -

Genes: XNR_1012, XNR_2410, XNR_4238, XNR_4239, XNR_2715, XNR_5015, XNR_3528, XNR_4236, XNR_4240